MetaCyc:glycolysis IV in Arabidopsis thaliana
Subsystem of Model Exported from COBRA Toolbox (emilpaulitz/PCM), a genome-scale metabolic model of Arabidopsis thaliana. It holds 8 reactions and 20 genes.

reaction | equation | compartment | EC | gene rule | PMID
R00658: 2-phospho-D-glycerate hydro-lyase (phosphoenolpyruvate-forming) | 2-Phosphoglycerate ⇌ H2O, water + Phosphoenolpyruvate | chloroplast | 4.2.1.11 | EZV62_024076 or lcl_VAHF01000011.1_prot_TXG51552.1_1394 | -
R01058: D-glyceraldehyde 3-phosphate:NADP+ oxidoreductase | H2O, water + NADP+ + Glyceraldehyde 3-phosphate → NADPH + 2 H+, proton + 3-Phosphoglycerate | chloroplast | 1.2.1.9, 1.2.1.90 | - | -
R00756: ATP:D-fructose-6-phosphate 1-phosphotransferase | Adenosine 5-triphosphate + H+, proton + D-Fructose 6-phosphate → Adenosine 5-diphosphate + Fructose 1,6-bisphosphate | chloroplast | 2.7.1.11 | EZV62_005450 or EZV62_012862 or EZV62_014684 or lcl_VAHF01000002.1_prot_TXG70515.1_2372 | -
R01512: ATP:3-phospho-D-glycerate 1-phosphotransferase | Adenosine 5-triphosphate + 3-Phosphoglycerate ⇌ Adenosine 5-diphosphate + 3-Phospho-D-glyceroyl phosphate | chloroplast | 2.7.2.3 | lcl_VAHF01000002.1_prot_TXG71303.1_3160 | -
PyrK_h: Pyr kinase | Adenosine 5-diphosphate + Phosphoenolpyruvate + H+, proton → Adenosine 5-triphosphate + Pyruvate | chloroplast | 2.7.1.40 | (PKp3 [At1g32440] and PKP-ALPHA [At3g22960]) or (PKP-ALPHA [At3g22960] and (lcl_VAHF01000002.1_prot_TXG71051.1_2908 or lcl_VAHF01000002.1_prot_TXG71071.1_2928)) | -
R01068: D-fructose-1,6-bisphosphate D-glyceraldehyde-3-phosphate-lyase (glycerone-phosphate-forming) | Fructose 1,6-bisphosphate ⇌ 4 H+, proton + Dihydroxyacetone phosphate + Glyceraldehyde 3-phosphate | chloroplast | 4.1.2.13 | EZV62_011649 or EZV62_018593 or lcl_VAHF01000004.1_prot_TXG64655.1_2231 or lcl_VAHF01000008.1_prot_TXG57280.1_1550 | -
R01015: D-glyceraldehyde-3-phosphate aldose-ketose-isomerase | Glyceraldehyde 3-phosphate ⇌ Dihydroxyacetone phosphate | chloroplast | 5.3.1.1 | EZV62_011836 or lcl_VAHF01000004.1_prot_TXG64743.1_2319 or lcl_VAHF01000004.1_prot_TXG64744.1_2320 or lcl_VAHF01000004.1_prot_TXG64842.1_2418 or lcl_VAHF01000004.1_prot_TXG64844.1_2420 | -
R01518: D-phosphoglycerate 2,3-phosphomutase | 2-Phosphoglycerate ⇌ 3-Phosphoglycerate | chloroplast | 5.4.2.11, 5.4.2.12 | - | -